One subsystem of 90241.3 (emmamglass/ProbioticsAndWomensHealth), a genome-scale metabolic model of Lwoffella lincolnii: 19 reactions and 6 genes.
The model file names no subsystems; reactions are grouped by the subsystem or pathway that their identifiers have in BiGG, VMH, KEGG or MetaCyc, so a group may be only a fragment of its pathway.
Identifiers like psyg:AK825_03985 are KEGG genes, often of other species, which seem to stand in for this genome's matching genes.

reaction | equation | compartment | EC | gene rule | PMID
(3R)-3-Hydroxyacyl-CoA:NADP+ oxidoreductase | (R)-3-Hydroxyacyl-CoA + NADP <-> 3-Oxoacyl-CoA + NADPH + H+ | cytosol | 1.1.1.330, 1.1.1.36 | psyg:AK825_03985 | -
Enoyl-Coa Hydratase (C10:0) | (S)-Hydroxydecanoyl-CoA <-> H2O + (2E)-Decenoyl-CoA | cytosol | 4.2.1.17, 4.2.1.74 | prw:PsycPRwf_2100 or dex:HWD60_13890 | -
3-Hydroxyacyl-Coa Dehydrogenase (C12:0) | 3-Oxododecanoyl-CoA + NADH + H+ <-> (S)-3-Hydroxydodecanoyl-CoA + NAD | cytosol | 1.1.1.211, 1.1.1.35 | prw:PsycPRwf_2100 | -
Enoyl-Coa Hydratase (C12:0) | (S)-3-Hydroxydodecanoyl-CoA <-> H2O + (2E)-Dodecenoyl-CoA | cytosol | 4.2.1.17, 4.2.1.74 | prw:PsycPRwf_2100 or dex:HWD60_13890 | -
3-Hydroxyacyl-Coa Dehydrogenase (C14:0) | 3-Oxotetradecanoyl-CoA + NADH + H+ <-> (S)-3-Hydroxytetradecanoyl-CoA + NAD | cytosol | 1.1.1.211, 1.1.1.35 | prw:PsycPRwf_2100 | -
Enoyl-Coa Hydratase (C14:0) | (S)-3-Hydroxytetradecanoyl-CoA <-> H2O + (2E)-Tetradecenoyl-CoA | cytosol | 4.2.1.17, 4.2.1.74 | prw:PsycPRwf_2100 or dex:HWD60_13890 | -
3-Hydroxyacyl-Coa Dehydrogenase (C16:0) | 3-Oxopalmitoyl-CoA + NADH + H+ <-> (S)-3-Hydroxyhexadecanoyl-CoA + NAD | cytosol | 1.1.1.211, 1.1.1.35 | prw:PsycPRwf_2100 | -
Enoyl-Coa Hydratase (C16:0) | (S)-3-Hydroxyhexadecanoyl-CoA <-> H2O + (2E)-Hexadecenoyl-CoA | cytosol | 4.2.1.17, 4.2.1.74 | prw:PsycPRwf_2100 or dex:HWD60_13890 | -
(3S)-3-Hydroxyacyl-CoA hydro-lyase | (S)-3-Hydroxyacyl-CoA <-> trans-2-Enoyl-CoA + H2O | cytosol | 4.2.1.-, 4.2.1.134, 4.2.1.17 | dex:HWD60_13890 | -
3-ketoacyl-CoA thiolase | CoA + 3-Oxododecanoyl-CoA <-> Acetyl-CoA + Decanoyl-CoA | cytosol | 2.3.1.16 | psyc:DABAL43B_2536 | -
Acetyl-Coa C-Acyltransferase, Putative / 3-Ketoacyl-Coa Thiolase, Putative | Acetyl-CoA + Butyryl-CoA <-> CoA + 3-Oxohexanoyl-CoA | cytosol | 2.3.1.16, 2.3.1.9 | psyc:DABAL43B_2536 or prw:PsycPRwf_1390 or psyy:DLE54_09550 | -
3-Hydroxyacyl-Coa Dehydrogenase (C6:0) | 3-Oxohexanoyl-CoA + NADH + H+ <-> NAD + (S)-Hydroxyhexanoyl-CoA | cytosol | 1.1.1.211, 1.1.1.35 | prw:PsycPRwf_2100 | -
Enoyl-Coa Hydratase (C6:0) | (S)-Hydroxyhexanoyl-CoA <-> H2O + (2E)-Hexenoyl-CoA | cytosol | 4.2.1.-, 4.2.1.17, 4.2.1.74 | prw:PsycPRwf_2100 or dex:HWD60_13890 | -
3-ketoacyl-CoA thiolase | CoA + 3-Oxopalmitoyl-CoA <-> Acetyl-CoA + Myristoyl-CoA | cytosol | 2.3.1.155, 2.3.1.16 | psyc:DABAL43B_2536 | -
Acetyl-Coa C-Acyltransferase, Putative / 3-Ketoacyl-Coa Thiolase, Putative | Acetyl-CoA + Hexanoyl-CoA <-> CoA + 3-Oxooctanoyl-CoA | cytosol | 2.3.1.16 | psyc:DABAL43B_2536 | -
3-Hydroxyacyl-Coa Dehydrogenase (C8:0) | 3-Oxooctanoyl-CoA + NADH + H+ <-> (S)-Hydroxyoctanoyl-CoA + NAD | cytosol | 1.1.1.211, 1.1.1.35 | prw:PsycPRwf_2100 | -
Enoyl-Coa Hydratase (C8:0) | (S)-Hydroxyoctanoyl-CoA <-> H2O + (2E)-Octenoyl-CoA | cytosol | 4.2.1.17, 4.2.1.74 | prw:PsycPRwf_2100 or dex:HWD60_13890 | -
3-ketoacyl-CoA thiolase | CoA + 3-Oxotetradecanoyl-CoA <-> Acetyl-CoA + Lauroyl-CoA | cytosol | 2.3.1.16 | psyc:DABAL43B_2536 | -
3-ketoacyl-CoA thiolase | 3-Oxodecanoyl-CoA + CoA <-> Acetyl-CoA + Octanoyl-CoA | cytosol | 2.3.1.16 | psyc:DABAL43B_2536 | -

Genes: psyg:AK825_03985, prw:PsycPRwf_2100, dex:HWD60_13890, psyc:DABAL43B_2536, prw:PsycPRwf_1390, psyy:DLE54_09550

Subsystem: Fatty acid elongation